Organism: Homo sapiens
Category: Metabolic

Reactions
1. NADH + Dihydroxyacetone phosphate + Hydrogen Ion => NAD + Glycerol 3-phosphate; catalysed by Glycerol-3-phosphate dehydrogenase [NAD(+)], cytoplasmic (GPD1)
2. Nervonoyl-CoA + Glycerol 3-phosphate => Coenzyme A + LPA(24:1(15Z)/0:0); catalysed by Glycerol-3-phosphate acyltransferase 1, mitochondrial (GPAM)
3. LPA(24:1(15Z)/0:0) + Eicosatetraenoyl-CoA => Coenzyme A + PA(24:1(15Z)/20:4(8Z,11Z,14Z,17Z)); catalysed by 1-acyl-sn-glycerol-3-phosphate acyltransferase alpha (AGPAT1)
4. Water + PA(24:1(15Z)/20:4(8Z,11Z,14Z,17Z)) => Phosphate + DG(24:1(15Z)/20:4(8Z,11Z,14Z,17Z)/0:0); catalysed by Phosphatidate phosphatase LPIN1 (LPIN1)
5. Eicosadienoyl-CoA + DG(24:1(15Z)/20:4(8Z,11Z,14Z,17Z)/0:0) => Coenzyme A + TG(24:1(15Z)/20:4(8Z,11Z,14Z,17Z)/20:2(11Z,14Z)); catalysed by Diacylglycerol O-acyltransferase 1 (DGAT1)

Linked pathways
Glycolysis via Dihydroxyacetone phosphate

Proteins
Glycerol-3-phosphate acyltransferase 1, mitochondrial (GPAM, Q9HCL2); Glycerol-3-phosphate dehydrogenase [NAD(+)], cytoplasmic (GPD1, P21695); 1-acyl-sn-glycerol-3-phosphate acyltransferase alpha (AGPAT1, Q99943); Diacylglycerol O-acyltransferase 1 (DGAT1, O75907); Phosphatidate phosphatase LPIN1 (LPIN1, Q14693)

Metabolites
Coenzyme A; DG(24:1(15Z)/20:4(8Z,11Z,14Z,17Z)/0:0); Dihydroxyacetone phosphate; Eicosadienoyl-CoA; Eicosatetraenoyl-CoA; Glycerol 3-phosphate; Hydrogen Ion; LPA(24:1(15Z)/0:0); NAD; NADH; Nervonoyl-CoA; PA(24:1(15Z)/20:4(8Z,11Z,14Z,17Z)); Phosphate; TG(24:1(15Z)/20:4(8Z,11Z,14Z,17Z)/20:2(11Z,14Z)); Water

Summary
A triglyceride (TG, triacylglycerol, TAG, or triacylglyceride) is an ester derived from glycerol and three fatty acids. Triglycerides are the main constituents of body fat in humans and other animals, as well as vegetable fat. They are also present in the blood to enable the bidirectional transference of adipose fat and blood glucose from the liver, and are a major component of human skin oils. (Wikipedia) De novo biosynthesis of triglycerides is also known as the phosphatidic acid pathway, and it is mainly associated with the liver and adipose tissue. All membrane-localized enzymes are coloured dark green in the image. First, dihydroxyacetone phosphate (or glycerone phosphate) from glycolysis is used by the cytosolic enzyme glycerol-3-phosphate dehydrogenase [NAD(+)] to synthesize sn-glycerol 3-phosphate. Second, the mitochondrial outer membrane enzyme glycerol-3-phosphate acyltransferase esterifies an acyl-group to the sn-1 position of sn-glycerol 3-phosphate to form 1-acyl-sn-glycerol 3-phosphate (lysophosphatidic acid or LPA). The next three steps are localized to the endoplasmic reticulum membrane. The enzyme 1-acyl-sn-glycerol-3-phosphate acyltransferase converts LPA into phosphatidic acid (1,2-diacyl-sn-glycerol 3-phosphate) by esterifying an acyl-group to the sn-2 position of the glycerol backbone. Next, magnesium-dependent phosphatidate phosphatase catalyzes the conversion of phosphatidic acid into diacylglycerol. Last, the enzyme diacylglycerol O-acyltransferase synthesizes triacylglycerol from diacylglycerol and a fatty acyl-CoA.

References
PMID 18238778, PMID 21873652, PMID 16214399, PMID 8944226, PMID 24549054, PMID 7772607, PMID 14702039, PMID 17974005

Pathway: De Novo Triacylglycerol Biosynthesis TG(24:1(15Z)/20:4(8Z,11Z,14Z,17Z)/20:2(11Z,14Z)) (SMP0037129, PW038032)